Monobactam biosynthesis - Buchnera aphidicola Sg (Schizaphis graminum)
KEGG pathway bas00261
Organism: Buchnera aphidicola Sg (Schizaphis graminum) (Prokaryotes > Bacteria > Enterobacteria > Buchnera)
Projected from a reference pathway through KEGG orthologs, so not all of it need apply to this organism.
Class: Metabolism > Biosynthesis of other secondary metabolites

Monobactams are beta-lactam antibiotics containing a monocyclic beta-lactam nucleus, which is structurally different from penicillin and cephalosporin core structures with another fused ring. This diagram shows biosynthesis of nocardicin A, a naturally occurring monobactam, via the pentapeptide formed by condensation of L-4-hydroxyphenylglycine (L-pHPG), L-arginine and L-serine. Other naturally occurring monobactams are also shown but the biosynthetic pathway is not yet fully characterized. Sulfazecin and other 3-aminomonobactamic acid derivatives are derived from serine or threonine, and tabtoxinine-beta-lactam is a phytotoxin. Aztreonam, a synthetic monobactam originally isolated as SQ 26,180 from Chromobacterium violaceum, is the first clinically used monobactam.

## Reactions
L-Aspartate => 4-Phospho-L-aspartate. ATP + L-Aspartate <=> ADP + 4-Phospho-L-aspartate (R00480, EC 2.7.2.4). Catalysed by bifunctional aspartokinase / homoserine dehydrogenase 1: thrA (BUsg_188).
Pyruvate + L-Aspartate 4-semialdehyde => (2S,4S)-4-Hydroxy-2,3,4,5-tetrahydrodipicolinate. L-Aspartate 4-semialdehyde + Pyruvate <=> (2S,4S)-4-Hydroxy-2,3,4,5-tetrahydrodipicolinate + H2O (R10147, EC 4.3.3.7). Catalysed by 4-hydroxy-tetrahydrodipicolinate synthase: dapA (BUsg_088).
(2S,4S)-4-Hydroxy-2,3,4,5-tetrahydrodipicolinate => 2,3,4,5-Tetrahydrodipicolinate. 2,3,4,5-Tetrahydrodipicolinate + NAD+ + H2O <=> (2S,4S)-4-Hydroxy-2,3,4,5-tetrahydrodipicolinate + NADH + H+ (R04198, EC 1.17.1.8). Catalysed by 4-hydroxy-tetrahydrodipicolinate reductase: dapB (BUsg_139).
(2S,4S)-4-Hydroxy-2,3,4,5-tetrahydrodipicolinate => 2,3,4,5-Tetrahydrodipicolinate. 2,3,4,5-Tetrahydrodipicolinate + NADP+ + H2O <=> (2S,4S)-4-Hydroxy-2,3,4,5-tetrahydrodipicolinate + NADPH + H+ (R04199, EC 1.17.1.8). Catalysed by 4-hydroxy-tetrahydrodipicolinate reductase: dapB.

## Other genes on the map
asd (BUsg_433): aspartate-semialdehyde dehydrogenase [K00133; EC 1.2.1.11]
